phaeogem Phytophthora infestans: phosphatidylcholine biosynthesis I
Organism: Phytophthora infestans
3 reactions and 11 genes.

reaction | equation | compartment | EC | gene rule | PMID
CHOLINE-KINASE-RXN: ATP:choline phosphotransferase | choline + ATP → H+ + phosphocholine + ADP | cytosol | - | (PITG_06430T0) or (PITG_17003T0) or (PITG_09415T0) or (PITG_17004T0) | -
2.7.7.15-RXN: CTP:choline-phosphate cytidylyltransferase | CTP + phosphocholine + H+ → CDP-choline + diphosphate | cytosol | - | (PITG_14589T0 and PITG_14591T0) or (PITG_21219T0) | -
RXN-5781: diacylglycerol cholinephosphotransferase | a 1,2-diacyl-sn-glycerol + CDP-choline ⇌ a phosphatidylcholine + CMP + H+ | cytosol | - | (PITG_18007T0 and PITG_02842T0) or (PITG_12106T0) or (PITG_10026T0) | -

Genes: PITG_14589T0, PITG_14591T0, PITG_21219T0, PITG_06430T0, PITG_17003T0, PITG_09415T0, PITG_17004T0, PITG_18007T0, PITG_02842T0, PITG_12106T0, PITG_10026T0